A KEGG organism pathway
Organism: Clostridioides difficile R20291 (Prokaryotes > Bacteria > Clostridia > Clostridioides) (part 1 of 2)
Projected from a reference pathway through KEGG orthologs, so not all of it need apply to this organism.

[Reaction sequence 1]
Step 1: L-Aspartate <=> 4-Phospho-L-aspartate. ATP + L-Aspartate <=> ADP + 4-Phospho-L-aspartate (R00480, EC 2.7.2.4). Catalysed by aspartate kinase: dapG (CDR20291_1163), lysC (CDR20291_1961).
Step 2: 4-Phospho-L-aspartate <=> L-Aspartate 4-semialdehyde. L-Aspartate 4-semialdehyde + Orthophosphate + NADP+ <=> 4-Phospho-L-aspartate + NADPH + H+ (R02291, EC 1.2.1.11). Catalysed by aspartate-semialdehyde dehydrogenase: asd (CDR20291_3084).
Step 3: L-Aspartate 4-semialdehyde <=> L-Homoserine. L-Homoserine + NAD+ <=> L-Aspartate 4-semialdehyde + NADH + H+ (R01773, EC 1.1.1.3). Catalysed by homoserine dehydrogenase: hom1 (CDR20291_1003), hom2 (CDR20291_1477). Alternatively: L-Homoserine + NADP+ <=> L-Aspartate 4-semialdehyde + NADPH + H+ (R01775, EC 1.1.1.3). Catalysed by homoserine dehydrogenase: hom1, hom2.
Step 4: L-Homoserine <=> O-Phospho-L-homoserine. ATP + L-Homoserine <=> ADP + O-Phospho-L-homoserine (R01771, EC 2.7.1.39). Catalysed by homoserine kinase: thrB (CDR20291_2026).
Step 5: O-Phospho-L-homoserine <=> L-Threonine. O-Phospho-L-homoserine + H2O <=> L-Threonine + Orthophosphate (R01466, EC 4.2.3.1). Catalysed by threonine synthase: thrC (CDR20291_2025).

[Reaction sequence 2]
Step 1: 3-Methyl-2-oxobutanoic acid + Acetyl-CoA <=> alpha-Isopropylmalate. alpha-Isopropylmalate + CoA <=> Acetyl-CoA + 3-Methyl-2-oxobutanoic acid + H2O (R01213, EC 2.3.3.13). Catalysed by 2-isopropylmalate synthase: leuA (CDR20291_0842).
Step 2: alpha-Isopropylmalate <=> (2R,3S)-3-Isopropylmalate. alpha-Isopropylmalate <=> 2-Isopropylmaleate + H2O (R03968, EC 4.2.1.33). Catalysed by 3-isopropylmalate/(R)-2-methylmalate dehydratase large subunit: leuC (CDR20291_0843); 3-isopropylmalate/(R)-2-methylmalate dehydratase small subunit: leuD (CDR20291_0844). Then: (2R,3S)-3-Isopropylmalate <=> 2-Isopropylmaleate + H2O (R04001, EC 4.2.1.33). Catalysed by 3-isopropylmalate/(R)-2-methylmalate dehydratase large subunit: leuC; 3-isopropylmalate/(R)-2-methylmalate dehydratase small subunit: leuD.
Step 3: (2R,3S)-3-Isopropylmalate => 4-Methyl-2-oxopentanoate. (2R,3S)-3-Isopropylmalate + NAD+ <=> (2S)-2-Isopropyl-3-oxosuccinate + NADH + H+ (R04426, EC 1.1.1.85). Catalysed by 3-isopropylmalate dehydrogenase: leuB (CDR20291_0845). Then: 4-Methyl-2-oxopentanoate + CO2 <=> (2S)-2-Isopropyl-3-oxosuccinate (R01652). Non-enzymatic.

[Reaction sequence 3]
Step 1: D-Glucose 1-phosphate <=> dTDP-glucose. dTTP + D-Glucose 1-phosphate <=> Diphosphate + dTDP-glucose (R02328, EC 2.7.7.24). Catalysed by glucose-1-phosphate thymidylyltransferase: CDR20291_0224.
Step 2: dTDP-glucose <=> dTDP-4-oxo-6-deoxy-D-glucose. dTDP-glucose <=> dTDP-4-oxo-6-deoxy-D-glucose + H2O (R06513, EC 4.2.1.46). Catalysed by dTDP-glucose 4,6-dehydratase: CDR20291_0226.
Step 3: dTDP-4-oxo-6-deoxy-D-glucose <=> dTDP-4-dehydro-beta-L-rhamnose (R06514, EC 5.1.3.13). Catalysed by dTDP-4-dehydrorhamnose 3,5-epimerase: CDR20291_0225.
Step 4: dTDP-4-dehydro-beta-L-rhamnose <=> dTDP-L-rhamnose. dTDP-L-rhamnose + NADP+ <=> dTDP-4-dehydro-beta-L-rhamnose + NADPH + H+ (R02777, EC 1.1.1.133). Catalysed by dTDP-4-dehydrorhamnose reductase: CDR20291_0223.

[Reaction sequence 4]
Step 1: L-Serine <=> O-Acetyl-L-serine. L-Serine + Acetyl-CoA <=> O-Acetyl-L-serine + CoA (R00586, EC 2.3.1.30). Catalysed by serine O-acetyltransferase: cysA (CDR20291_1493).
Step 2: O-Acetyl-L-serine + Hydrogen sulfide <=> L-Cysteine. O-Acetyl-L-serine + Hydrogen sulfide <=> L-Cysteine + Acetate (R00897, EC 2.5.1.47). Catalysed by cysteine synthase: cysM (CDR20291_1492), cysK (CDR20291_1562).

[Reaction sequence 5 (genes listed for only part of it)]
Step 1: Pyruvate <=> (S)-2-Acetolactate. (S)-2-Acetolactate + CO2 <=> 2 Pyruvate (R00226, EC 2.2.1.6). Catalysed by acetolactate synthase I/II/III large subunit: ilvB (CDR20291_1414).
Step 2: (S)-2-Acetolactate <=> 3-Hydroxy-3-methyl-2-oxobutanoic acid (R05071, EC 1.1.1.86). Catalysed by ketol-acid reductoisomerase: ilvC (CDR20291_1413).
Step 3: 3-Hydroxy-3-methyl-2-oxobutanoic acid <=> (R)-2,3-Dihydroxy-3-methylbutanoate. (R)-2,3-Dihydroxy-3-methylbutanoate + NADP+ <=> 3-Hydroxy-3-methyl-2-oxobutanoic acid + NADPH + H+ (R04440, EC 1.1.1.86). Catalysed by ketol-acid reductoisomerase: ilvC.
* Alternative to steps 2-3: (S)-2-Acetolactate => (R)-2,3-Dihydroxy-3-methylbutanoate. (R)-2,3-Dihydroxy-3-methylbutanoate + NADP+ <=> (S)-2-Acetolactate + NADPH + H+ (R04439, EC 1.1.1.86). Catalysed by ketol-acid reductoisomerase: ilvC.
Step 4: (R)-2,3-Dihydroxy-3-methylbutanoate <=> 3-Methyl-2-oxobutanoic acid. (R)-2,3-Dihydroxy-3-methylbutanoate <=> 3-Methyl-2-oxobutanoic acid + H2O (R04441, EC 4.2.1.9). Catalysed by dihydroxy-acid dehydratase: ilvD (CDR20291_1927).
Step 5: 3-Methyl-2-oxobutanoic acid <=> L-Valine. Reaction R01214. No gene is listed for this step.
Step 6: New starting compound: 2-Oxobutanoate <=> (S)-2-Aceto-2-hydroxybutanoate. Pyruvate + 2-Oxobutanoate <=> (S)-2-Aceto-2-hydroxybutanoate + CO2 (R08648, EC 2.2.1.6). Catalysed by acetolactate synthase I/II/III large subunit: ilvB.
Step 7: (S)-2-Aceto-2-hydroxybutanoate <=> (R)-3-Hydroxy-3-methyl-2-oxopentanoate (R05069, EC 1.1.1.86). Catalysed by ketol-acid reductoisomerase: ilvC.
Step 8: (R)-3-Hydroxy-3-methyl-2-oxopentanoate <=> (R)-2,3-Dihydroxy-3-methylpentanoate. (R)-2,3-Dihydroxy-3-methylpentanoate + NADP+ <=> (R)-3-Hydroxy-3-methyl-2-oxopentanoate + NADPH + H+ (R05068, EC 1.1.1.86). Catalysed by ketol-acid reductoisomerase: ilvC.
Step 9: (R)-2,3-Dihydroxy-3-methylpentanoate <=> (S)-3-Methyl-2-oxopentanoic acid. (R)-2,3-Dihydroxy-3-methylpentanoate <=> (S)-3-Methyl-2-oxopentanoic acid + H2O (R05070, EC 4.2.1.9). Catalysed by dihydroxy-acid dehydratase: ilvD.
Step 10: (S)-3-Methyl-2-oxopentanoic acid <=> L-Isoleucine. Reaction R02199. No gene is listed for this step.

[Reaction sequence 6 (genes listed for only part of it)]
Step 1: GTP <=> 2,5-Diamino-6-(5-phospho-D-ribosylamino)pyrimidin-4(3H)-one. GTP + 4 H2O <=> Formate + 2,5-Diamino-6-(5-phospho-D-ribosylamino)pyrimidin-4(3H)-one + 2 Orthophosphate (R00425, EC 3.5.4.25). Catalysed by 3,4-dihydroxy 2-butanone 4-phosphate synthase / GTP cyclohydrolase II: ribA (CDR20291_1596).
Step 2: 2,5-Diamino-6-(5-phospho-D-ribosylamino)pyrimidin-4(3H)-one <=> 5-Amino-6-(5'-phosphoribosylamino)uracil. 2,5-Diamino-6-(5-phospho-D-ribosylamino)pyrimidin-4(3H)-one + H2O <=> 5-Amino-6-(5'-phosphoribosylamino)uracil + Ammonia (R03459, EC 3.5.4.26). Catalysed by diaminohydroxyphosphoribosylaminopyrimidine deaminase / 5-amino-6-(5-phosphoribosylamino)uracil reductase: ribD (CDR20291_1598).
Step 3: 5-Amino-6-(5'-phosphoribosylamino)uracil <=> 5-Amino-6-(5'-phospho-D-ribitylamino)uracil. 5-Amino-6-(5'-phospho-D-ribitylamino)uracil + NADP+ <=> 5-Amino-6-(5'-phosphoribosylamino)uracil + NADPH + H+ (R03458, EC 1.1.1.193). Catalysed by diaminohydroxyphosphoribosylaminopyrimidine deaminase / 5-amino-6-(5-phosphoribosylamino)uracil reductase: ribD.
Step 4: 5-Amino-6-(5'-phospho-D-ribitylamino)uracil <=> 5-Amino-6-(1-D-ribitylamino)uracil. Reaction R07280. No gene is listed for this step.
Step 5: New starting compound: D-Ribulose 5-phosphate <=> L-3,4-Dihydroxybutan-2-one 4-phosphate. D-Ribulose 5-phosphate <=> L-3,4-Dihydroxybutan-2-one 4-phosphate + Formate (R07281, EC 4.1.99.12). Catalysed by 3,4-dihydroxy 2-butanone 4-phosphate synthase / GTP cyclohydrolase II: ribA.
Step 6: 5-Amino-6-(1-D-ribitylamino)uracil + L-3,4-Dihydroxybutan-2-one 4-phosphate <=> 6,7-Dimethyl-8-(D-ribityl)lumazine. 5-Amino-6-(1-D-ribitylamino)uracil + L-3,4-Dihydroxybutan-2-one 4-phosphate <=> 6,7-Dimethyl-8-(D-ribityl)lumazine + 2 H2O + Orthophosphate (R04457, EC 2.5.1.78). Catalysed by 6,7-dimethyl-8-ribityllumazine synthase: ribH (CDR20291_1595).
Step 7: 6,7-Dimethyl-8-(D-ribityl)lumazine <=> Riboflavin. 2 6,7-Dimethyl-8-(D-ribityl)lumazine <=> Riboflavin + 5-Amino-6-(1-D-ribitylamino)uracil (R00066, EC 2.5.1.9). Catalysed by riboflavin synthase: ribB (CDR20291_1597).
Step 8: Riboflavin <=> FMN. ATP + Riboflavin <=> ADP + FMN (R00549, EC 2.7.1.26). Catalysed by riboflavin kinase / FMN adenylyltransferase: ribC (CDR20291_1155).
Step 9: FMN <=> FAD. ATP + FMN <=> Diphosphate + FAD (R00161, EC 2.7.7.2). Catalysed by riboflavin kinase / FMN adenylyltransferase: ribC.

[Reaction sequence 7 (genes listed for only part of it)]
Step 1: 5-Phospho-alpha-D-ribose 1-diphosphate <=> 1-(5-Phospho-D-ribosyl)-ATP. 1-(5-Phospho-D-ribosyl)-ATP + Diphosphate <=> ATP + 5-Phospho-alpha-D-ribose 1-diphosphate (R01071, EC 2.4.2.17). Catalysed by ATP phosphoribosyltransferase: hisG (CDR20291_1397); ATP phosphoribosyltransferase regulatory subunit: hisZ (CDR20291_1396).
Step 2: 1-(5-Phospho-D-ribosyl)-ATP <=> Phosphoribosyl-AMP. 1-(5-Phospho-D-ribosyl)-ATP + H2O <=> Phosphoribosyl-AMP + Diphosphate (R04035, EC 3.6.1.31). Catalysed by phosphoribosyl-AMP cyclohydrolase / phosphoribosyl-ATP pyrophosphohydrolase: hisI (CDR20291_1403).
Step 3: Phosphoribosyl-AMP <=> 5-(5-Phospho-D-ribosylaminoformimino)-1-(5-phosphoribosyl)-imidazole-4-carboxamide. Phosphoribosyl-AMP + H2O <=> 5-(5-Phospho-D-ribosylaminoformimino)-1-(5-phosphoribosyl)-imidazole-4-carboxamide (R04037, EC 3.5.4.19). Catalysed by phosphoribosyl-AMP cyclohydrolase / phosphoribosyl-ATP pyrophosphohydrolase: hisI.
Step 4: 5-(5-Phospho-D-ribosylaminoformimino)-1-(5-phosphoribosyl)-imidazole-4-carboxamide <=> N-(5'-Phospho-D-1'-ribulosylformimino)-5-amino-1-(5''-phospho-D-ribosyl)-4-imidazolecarboxamide (R04640, EC 5.3.1.16). Catalysed by phosphoribosylformimino-5-aminoimidazole carboxamide ribotide isomerase: hisA (CDR20291_1401).
Step 5: N-(5'-Phospho-D-1'-ribulosylformimino)-5-amino-1-(5''-phospho-D-ribosyl)-4-imidazolecarboxamide <=> D-erythro-1-(Imidazol-4-yl)glycerol 3-phosphate. N-(5'-Phospho-D-1'-ribulosylformimino)-5-amino-1-(5''-phospho-D-ribosyl)-4-imidazolecarboxamide + L-Glutamine <=> D-erythro-1-(Imidazol-4-yl)glycerol 3-phosphate + 1-(5'-Phosphoribosyl)-5-amino-4-imidazolecarboxamide + L-Glutamate (R04558, EC 4.3.2.10). Catalysed by imidazole glycerol-phosphate synthase subunit HisF: hisF (CDR20291_1402); imidazole glycerol-phosphate synthase subunit HisH: hisH (CDR20291_1400).
Step 6: D-erythro-1-(Imidazol-4-yl)glycerol 3-phosphate <=> 3-(Imidazol-4-yl)-2-oxopropyl phosphate. D-erythro-1-(Imidazol-4-yl)glycerol 3-phosphate <=> 3-(Imidazol-4-yl)-2-oxopropyl phosphate + H2O (R03457, EC 4.2.1.19). Catalysed by imidazoleglycerol-phosphate dehydratase: hisB (CDR20291_1399).
Step 7: 3-(Imidazol-4-yl)-2-oxopropyl phosphate <=> L-Histidinol phosphate. L-Histidinol phosphate + 2-Oxoglutarate <=> 3-(Imidazol-4-yl)-2-oxopropyl phosphate + L-Glutamate (R03243, EC 2.6.1.9). Catalysed by histidinol-phosphate aminotransferase: hisC (CDR20291_1398), CDR20291_2107.
Step 8: L-Histidinol phosphate <=> L-Histidinol. L-Histidinol phosphate + H2O <=> L-Histidinol + Orthophosphate (R03013, EC 3.1.3.15). Catalysed by histidinol-phosphatase (PHP family): hisK (CDR20291_0664), CDR20291_0928, CDR20291_2097.
Step 9: L-Histidinol <=> L-Histidinal. Reaction R03012. No gene is listed for this step.
Step 10: L-Histidinal <=> L-Histidine. Reaction R01163. No gene is listed for this step.

[Reaction sequence 8 (genes listed for only part of it)]
Step 1: D-Glyceraldehyde 3-phosphate + Pyruvate <=> 1-Deoxy-D-xylulose 5-phosphate. Pyruvate + D-Glyceraldehyde 3-phosphate <=> 1-Deoxy-D-xylulose 5-phosphate + CO2 (R05636, EC 2.2.1.7). Catalysed by 1-deoxy-D-xylulose-5-phosphate synthase: dxs (CDR20291_1045).
Step 2: 1-Deoxy-D-xylulose 5-phosphate <=> 2-C-Methyl-D-erythritol 4-phosphate. 2-C-Methyl-D-erythritol 4-phosphate + NADP+ <=> 1-Deoxy-D-xylulose 5-phosphate + NADPH + H+ (R05688, EC 1.1.1.267). Catalysed by 1-deoxy-D-xylulose-5-phosphate reductoisomerase: dxr (CDR20291_2037).
Step 3: 2-C-Methyl-D-erythritol 4-phosphate <=> 4-(Cytidine 5'-diphospho)-2-C-methyl-D-erythritol. 2-C-Methyl-D-erythritol 4-phosphate + CTP <=> 4-(Cytidine 5'-diphospho)-2-C-methyl-D-erythritol + Diphosphate (R05633, EC 2.7.7.60). Catalysed by 2-C-methyl-D-erythritol 4-phosphate cytidylyltransferase: ispD (CDR20291_0036).
Step 4: 4-(Cytidine 5'-diphospho)-2-C-methyl-D-erythritol <=> 2-Phospho-4-(cytidine 5'-diphospho)-2-C-methyl-D-erythritol. 4-(Cytidine 5'-diphospho)-2-C-methyl-D-erythritol + ATP <=> 2-Phospho-4-(cytidine 5'-diphospho)-2-C-methyl-D-erythritol + ADP (R05634, EC 2.7.1.148). Catalysed by 4-diphosphocytidyl-2-C-methyl-D-erythritol kinase: ipk (CDR20291_3403).
Step 5: 2-Phospho-4-(cytidine 5'-diphospho)-2-C-methyl-D-erythritol <=> 2-C-Methyl-D-erythritol 2,4-cyclodiphosphate. 2-Phospho-4-(cytidine 5'-diphospho)-2-C-methyl-D-erythritol <=> 2-C-Methyl-D-erythritol 2,4-cyclodiphosphate + CMP (R05637, EC 4.6.1.12). Catalysed by 2-C-methyl-D-erythritol 2,4-cyclodiphosphate synthase: ispF (CDR20291_0037).
Step 6: 2-C-Methyl-D-erythritol 2,4-cyclodiphosphate <=> 1-Hydroxy-2-methyl-2-butenyl 4-diphosphate. 2-C-Methyl-D-erythritol 2,4-cyclodiphosphate + 2 Reduced ferredoxin <=> 1-Hydroxy-2-methyl-2-butenyl 4-diphosphate + H2O + 2 Oxidized ferredoxin (R08689, EC 1.17.7.1). Catalysed by (E)-4-hydroxy-3-methylbut-2-enyl-diphosphate synthase: ispG (CDR20291_2035). Alternatively: 1-Hydroxy-2-methyl-2-butenyl 4-diphosphate + H2O + Oxidized flavodoxin <=> 2-C-Methyl-D-erythritol 2,4-cyclodiphosphate + Reduced flavodoxin (R10859, EC 1.17.7.3). Catalysed by (E)-4-hydroxy-3-methylbut-2-enyl-diphosphate synthase: ispG.
Step 7: 1-Hydroxy-2-methyl-2-butenyl 4-diphosphate <=> Isopentenyl diphosphate. 1-Hydroxy-2-methyl-2-butenyl 4-diphosphate + 2 Reduced ferredoxin + 2 H+ <=> Isopentenyl diphosphate + 2 Oxidized ferredoxin + H2O (R05884, EC 1.17.7.4). Catalysed by 4-hydroxy-3-methylbut-2-en-1-yl diphosphate reductase: ispH (CDR20291_1713).
Step 8: Isopentenyl diphosphate <=> Dimethylallyl diphosphate. Reaction R01123. No gene is listed for this step.

[Reaction sequence 9 (genes listed for only part of it)]
Step 1: L-Aspartate <=> 4-Phospho-L-aspartate. Reaction R00480 (dapG, lysC), as in step 1 of reaction sequence 1.
Step 2: 4-Phospho-L-aspartate <=> L-Aspartate 4-semialdehyde. Reaction R02291 (asd), as in step 2 of reaction sequence 1.
Step 3: L-Aspartate 4-semialdehyde <=> (2S,4S)-4-Hydroxy-2,3,4,5-tetrahydrodipicolinate. L-Aspartate 4-semialdehyde + Pyruvate <=> (2S,4S)-4-Hydroxy-2,3,4,5-tetrahydrodipicolinate + H2O (R10147, EC 4.3.3.7). Catalysed by 4-hydroxy-tetrahydrodipicolinate synthase: dapA1 (CDR20291_3083), dapA2 (CDR20291_3085), CDR20291_3488.
Step 4: (2S,4S)-4-Hydroxy-2,3,4,5-tetrahydrodipicolinate <=> 2,3,4,5-Tetrahydrodipicolinate. 2,3,4,5-Tetrahydrodipicolinate + NAD+ + H2O <=> (2S,4S)-4-Hydroxy-2,3,4,5-tetrahydrodipicolinate + NADH + H+ (R04198, EC 1.17.1.8). Catalysed by 4-hydroxy-tetrahydrodipicolinate reductase: dapB1 (CDR20291_3086), dapB2 (CDR20291_3089). Alternatively: 2,3,4,5-Tetrahydrodipicolinate + NADP+ + H2O <=> (2S,4S)-4-Hydroxy-2,3,4,5-tetrahydrodipicolinate + NADPH + H+ (R04199, EC 1.17.1.8). Catalysed by 4-hydroxy-tetrahydrodipicolinate reductase: dapB1, dapB2.
Step 5: 2,3,4,5-Tetrahydrodipicolinate <=> LL-2,6-Diaminoheptanedioate. Reaction R07613. No gene is listed for this step.
Step 6: LL-2,6-Diaminoheptanedioate <=> meso-2,6-Diaminoheptanedioate (R02735, EC 5.1.1.7). Catalysed by diaminopimelate epimerase: dapF (CDR20291_2477).
Step 7: meso-2,6-Diaminoheptanedioate <=> L-Lysine. meso-2,6-Diaminoheptanedioate <=> L-Lysine + CO2 (R00451, EC 4.1.1.20). Catalysed by diaminopimelate decarboxylase: CDR20291_1703, lysA (CDR20291_1960).

[Reaction sequence 10 (genes listed for only part of it)]
Step 1: Phosphoenolpyruvate + D-Erythrose 4-phosphate <=> 2-Dehydro-3-deoxy-D-arabino-heptonate 7-phosphate. Phosphoenolpyruvate + D-Erythrose 4-phosphate + H2O <=> 2-Dehydro-3-deoxy-D-arabino-heptonate 7-phosphate + Orthophosphate (R01826, EC 2.5.1.54). Catalysed by 3-deoxy-7-phosphoheptulonate synthase: CDR20291_1302, CDR20291_1727.
Step 2: 2-Dehydro-3-deoxy-D-arabino-heptonate 7-phosphate <=> 3-Dehydroquinate. 2-Dehydro-3-deoxy-D-arabino-heptonate 7-phosphate <=> 3-Dehydroquinate + Orthophosphate (R03083, EC 4.2.3.4). Catalysed by 3-dehydroquinate synthase: aroB (CDR20291_1728).
Step 3: 3-Dehydroquinate <=> 3-Dehydroshikimate. 3-Dehydroquinate <=> 3-Dehydroshikimate + H2O (R03084, EC 4.2.1.10). Catalysed by 3-dehydroquinate dehydratase I: aroD (CDR20291_2124).
Step 4: 3-Dehydroshikimate <=> Shikimate. Reaction R02413. No gene is listed for this step.
Step 5: Shikimate <=> Shikimate 3-phosphate. ATP + Shikimate <=> ADP + Shikimate 3-phosphate (R02412, EC 2.7.1.71). Catalysed by shikimate kinase: aroK (CDR20291_1733).
Step 6: Shikimate 3-phosphate <=> 5-O-(1-Carboxyvinyl)-3-phosphoshikimate. Phosphoenolpyruvate + Shikimate 3-phosphate <=> Orthophosphate + 5-O-(1-Carboxyvinyl)-3-phosphoshikimate (R03460, EC 2.5.1.19). Catalysed by 3-phosphoshikimate 1-carboxyvinyltransferase: aroA (CDR20291_1729).
Step 7: 5-O-(1-Carboxyvinyl)-3-phosphoshikimate <=> Chorismate. 5-O-(1-Carboxyvinyl)-3-phosphoshikimate <=> Chorismate + Orthophosphate (R01714, EC 4.2.3.5). Catalysed by chorismate synthase: aroC (CDR20291_1730).

[Reaction sequence 11 (genes listed for only part of it)]
Step 1: L-Glutamate <=> L-Glutamyl-tRNA(Glu). Reaction R05578. No gene is listed for this step.
Step 2: L-Glutamyl-tRNA(Glu) <=> (S)-4-Amino-5-oxopentanoate. Reaction R04109. No gene is listed for this step.
Step 3: (S)-4-Amino-5-oxopentanoate <=> 5-Aminolevulinate. Reaction R02272. No gene is listed for this step.
Step 4: 5-Aminolevulinate <=> Porphobilinogen. 2 5-Aminolevulinate <=> Porphobilinogen + 2 H2O (R00036, EC 4.2.1.24). Catalysed by porphobilinogen synthase: hemB (CDR20291_3241).
Step 5: Porphobilinogen <=> Hydroxymethylbilane. 4 Porphobilinogen + H2O <=> Hydroxymethylbilane + 4 Ammonia (R00084, EC 2.5.1.61). Catalysed by hydroxymethylbilane synthase: hemC (CDR20291_3243).
Step 6: Hydroxymethylbilane <=> Uroporphyrinogen III. Hydroxymethylbilane <=> Uroporphyrinogen III + H2O (R03165, EC 4.2.1.75). Catalysed by uroporphyrinogen III methyltransferase / synthase: hemD (CDR20291_3242).
Step 7: Uroporphyrinogen III <=> Coproporphyrinogen III. Uroporphyrinogen III <=> Coproporphyrinogen III + 4 CO2 (R03197, EC 4.1.1.37). Catalysed by uroporphyrinogen decarboxylase: CDR20291_1630.
Step 8: Coproporphyrinogen III <=> Protoporphyrinogen IX. Reaction R03220 or R06895. No gene is listed for this step.
Step 9: Protoporphyrinogen IX <=> Protoporphyrin. Protoporphyrinogen IX + 3 Quinone <=> Protoporphyrin + 3 Hydroquinone (R09489, EC 1.3.5.3). Catalysed by menaquinone-dependent protoporphyrinogen oxidase: CDR20291_1577.
Step 10: Protoporphyrin <=> Heme. Reaction R00310. No gene is listed for this step.

[Reaction sequence 12 (genes listed for only part of it)]
Step 1: L-Glutamyl-tRNA(Glu) <=> (S)-4-Amino-5-oxopentanoate. Reaction R04109. No gene is listed for this step.
Step 2: (S)-4-Amino-5-oxopentanoate <=> 5-Aminolevulinate. Reaction R02272. No gene is listed for this step.
Step 3: 5-Aminolevulinate <=> Porphobilinogen. Reaction R00036 (hemB), as in step 4 of reaction sequence 11.
Step 4: Porphobilinogen <=> Hydroxymethylbilane. Reaction R00084 (hemC), as in step 5 of reaction sequence 11.
Step 5: Hydroxymethylbilane <=> Uroporphyrinogen III. Reaction R03165 (hemD), as in step 6 of reaction sequence 11.
Step 6: Uroporphyrinogen III <=> Precorrin 2. 2 S-Adenosyl-L-methionine + Uroporphyrinogen III <=> 2 S-Adenosyl-L-homocysteine + Precorrin 2 (R03194, EC 2.1.1.107). Catalysed by uroporphyrinogen III methyltransferase / synthase: hemD.
Step 7: Precorrin 2 <=> Sirohydrochlorin. Precorrin 2 + NAD+ <=> Sirohydrochlorin + NADH + H+ (R03947, EC 1.3.1.76). Catalysed by precorrin-2 dehydrogenase: CDR20291_3240.
Step 8: Sirohydrochlorin <=> Siroheme. Reaction R02864. No gene is listed for this step.

[Reaction sequence 13 (genes listed for only part of it)]
Step 1: Ammonia <=> L-Glutamine. ATP + L-Glutamate + Ammonia <=> ADP + Orthophosphate + L-Glutamine (R00253, EC 6.3.1.2). Catalysed by glutamine synthetase: glnA (CDR20291_1185).
Step 2: L-Glutamine <=> Carbamoyl phosphate. 2 ATP + L-Glutamine + HCO3- + H2O <=> 2 ADP + Orthophosphate + L-Glutamate + Carbamoyl phosphate (R00575, EC 6.3.5.5). Catalysed by carbamoyl-phosphate synthase large subunit: pyrAB1 (CDR20291_3426), pyrAB2 (CDR20291_3428); carbamoyl-phosphate synthase small subunit: pyrAA1 (CDR20291_3427), pyrAA2 (CDR20291_3429).
Step 3: Carbamoyl phosphate <=> L-Citrulline. Carbamoyl phosphate + L-Ornithine <=> Orthophosphate + L-Citrulline (R01398, EC 2.1.3.3). Catalysed by ornithine carbamoyltransferase: argF (CDR20291_1943).
Step 4: L-Citrulline <=> N-(L-Arginino)succinate. ATP + L-Citrulline + L-Aspartate <=> AMP + Diphosphate + N-(L-Arginino)succinate (R01954, EC 6.3.4.5). Catalysed by argininosuccinate synthase: argG (CDR20291_1680).
Step 5: N-(L-Arginino)succinate <=> L-Arginine. N-(L-Arginino)succinate <=> Fumarate + L-Arginine (R01086, EC 4.3.2.1). Catalysed by argininosuccinate lyase: argH (CDR20291_2392).
Step 6: L-Arginine <=> CO2 + Ammonia. Reaction R13308. No gene is listed for this step.

[Reaction sequence 14]
Step 1: Chorismate <=> Prephenate (R01715, EC 5.4.99.5). Catalysed by chorismate mutase / prephenate dehydratase: pheA (CDR20291_1731).
Step 2: Prephenate <=> Phenylpyruvate. Prephenate <=> Phenylpyruvate + H2O + CO2 (R01373, EC 4.2.1.51). Catalysed by chorismate mutase / prephenate dehydratase: pheA.
Step 3: Phenylpyruvate <=> L-Phenylalanine. L-Phenylalanine + 2-Oxoglutarate <=> Phenylpyruvate + L-Glutamate (R00694, EC 2.6.1.1, 2.6.1.57, 2.6.1.9). Catalysed by aspartate aminotransferase: aspC (CDR20291_0105), CDR20291_1180; histidinol-phosphate aminotransferase: hisC, CDR20291_2107; aromatic-amino-acid transaminase: CDR20291_2269; aspartate aminotransferase: CDR20291_2719.

[Reaction sequence 15]
Step 1: Dimethylallyl diphosphate + Isopentenyl diphosphate <=> Geranyl diphosphate. Dimethylallyl diphosphate + Isopentenyl diphosphate <=> Diphosphate + Geranyl diphosphate (R01658, EC 2.5.1.1). Catalysed by geranylgeranyl diphosphate synthase, type II: ispA (CDR20291_1043).
Step 2: Geranyl diphosphate + Isopentenyl diphosphate <=> trans,trans-Farnesyl diphosphate. Geranyl diphosphate + Isopentenyl diphosphate <=> Diphosphate + trans,trans-Farnesyl diphosphate (R02003, EC 2.5.1.10). Catalysed by geranylgeranyl diphosphate synthase, type II: ispA.
Step 3: trans,trans-Farnesyl diphosphate + Isopentenyl diphosphate <=> Geranylgeranyl diphosphate. trans,trans-Farnesyl diphosphate + Isopentenyl diphosphate <=> Diphosphate + Geranylgeranyl diphosphate (R02061, EC 2.5.1.29). Catalysed by geranylgeranyl diphosphate synthase, type II: ispA.

[Reaction sequence 16 (genes listed for only part of it)]
Step 1: L-Valine <=> 3-Methyl-2-oxobutanoic acid. Reaction R01214. No gene is listed for this step.
Step 2: 3-Methyl-2-oxobutanoic acid <=> 2-Dehydropantoate. 5,10-Methylenetetrahydrofolate + 3-Methyl-2-oxobutanoic acid + H2O <=> Tetrahydrofolate + 2-Dehydropantoate (R01226, EC 2.1.2.11). Catalysed by 3-methyl-2-oxobutanoate hydroxymethyltransferase: panB (CDR20291_1362).
Step 3: 2-Dehydropantoate <=> (R)-Pantoate. (R)-Pantoate + NADP+ <=> 2-Dehydropantoate + NADPH + H+ (R02472, EC 1.1.1.169). Catalysed by 2-dehydropantoate 2-reductase: CDR20291_0189.
Step 4: New starting compound: L-Aspartate <=> beta-Alanine. Reaction R00489. No gene is listed for this step.
Step 5: (R)-Pantoate + beta-Alanine <=> Pantothenate. ATP + (R)-Pantoate + beta-Alanine <=> AMP + Diphosphate + Pantothenate (R02473, EC 6.3.2.1). Catalysed by pantoate--beta-alanine ligase: panC (CDR20291_1361).

[Reaction sequence 17 (genes listed for only part of it)]
Step 1: D-Glucose 1-phosphate <=> ADP-glucose. ATP + D-Glucose 1-phosphate <=> Diphosphate + ADP-glucose (R00948, EC 2.7.7.27). Catalysed by glucose-1-phosphate adenylyltransferase: glgC (CDR20291_0812), glgD (CDR20291_0813).
Step 2: ADP-glucose <=> Amylose. ADP-glucose + Amylose <=> ADP + Amylose (R02421, EC 2.4.1.21). Catalysed by starch synthase: glgA (CDR20291_0814).
Step 3: Amylose <=> Starch (R02110, EC 2.4.1.18). Catalysed by 1,4-alpha-glucan branching enzyme: gbeA (CDR20291_2415).
Step 4: Starch <=> Maltodextrin. Reaction R11261. No gene is listed for this step.
Step 5: Maltodextrin <=> 1-alpha-D-[(1->4)-alpha-D-Glucosyl](n-1)-alpha-D-glucopyranoside. Reaction R01824. No gene is listed for this step.
Step 6: 1-alpha-D-[(1->4)-alpha-D-Glucosyl](n-1)-alpha-D-glucopyranoside <=> alpha,alpha-Trehalose. Reaction R11256. No gene is listed for this step.

[Further reactions]
* Acetyl-CoA <=> Acetoacetyl-CoA. 2 Acetyl-CoA <=> CoA + Acetoacetyl-CoA (R00238, EC 2.3.1.9). Catalysed by acetyl-CoA C-acetyltransferase: thlA1 (CDR20291_0915), thlA2 (CDR20291_2564), CDR20291_2805.
* 2-Phosphoglycolate <=> Glycolate. 2-Phosphoglycolate + H2O <=> Glycolate + Orthophosphate (R01334, EC 3.1.3.18). Catalysed by phosphoglycolate phosphatase: CDR20291_2459, CDR20291_3443.
* Glyoxylate + L-Glutamate <=> 2-Oxoglutarate + Glycine. Glycine + 2-Oxoglutarate <=> Glyoxylate + L-Glutamate (R00372, EC 2.6.1.-). Catalysed by 2-aminoadipate transaminase: CDR20291_2315, CDR20291_3524.
* Glycine <=> L-Serine. 5,10-Methylenetetrahydrofolate + Glycine + H2O <=> Tetrahydrofolate + L-Serine (R00945, EC 2.1.2.1). Catalysed by glycine hydroxymethyltransferase: glyA (CDR20291_2615), glyA (CDR20291_2725).
* Glycine <=> Ammonia. Glycine + Tetrahydrofolate + NAD+ <=> 5,10-Methylenetetrahydrofolate + Ammonia + CO2 + NADH + H+ (R01221, EC 1.4.1.27). Catalysed by glycine cleavage system P protein (glycine dehydrogenase) subunit 1: CDR20291_1555; glycine cleavage system P protein (glycine dehydrogenase) subunit 2: gcvPB (CDR20291_1556); dihydrolipoyl dehydrogenase: acoL (CDR20291_0028), CDR20291_0650; glycine cleavage system H protein: gcvH (CDR20291_0656).
* D-Fructose 6-phosphate <=> D-Mannose 6-phosphate. D-Mannose 6-phosphate <=> D-Fructose 6-phosphate (R00772, EC 5.3.1.8). Catalysed by mannose-6-phosphate isomerase: pmi (CDR20291_2384).
* D-Mannose 1-phosphate <=> GDP-mannose. GTP + D-Mannose 1-phosphate <=> Diphosphate + GDP-mannose (R00885, EC 2.7.7.13). Catalysed by mannose-1-phosphate guanylyltransferase: manC (CDR20291_2667).
* Anthraniloyl-CoA <=> 2-Methylquinolin-4-ol. Anthraniloyl-CoA + 2 Malonyl-CoA <=> 2-Methylquinolin-4-ol + 3 CO2 + 3 CoA (R12049, EC 2.3.1.-). Catalysed by acyl carrier protein: acpP (CDR20291_0918), acpP (CDR20291_1021).
* L-Methionine <=> S-Adenosyl-L-methionine. Orthophosphate + Diphosphate + S-Adenosyl-L-methionine <=> ATP + L-Methionine + H2O (R00177, EC 2.5.1.6). Catalysed by S-adenosylmethionine synthetase: metE (CDR20291_0129).
* Citrate <=> cis-Aconitate. Citrate <=> cis-Aconitate + H2O (R01325, EC 4.2.1.3). Catalysed by aconitate hydratase A / 2-methylisocitrate dehydratase: CDR20291_0763.
* cis-Aconitate <=> Isocitrate. Isocitrate <=> cis-Aconitate + H2O (R01900, EC 4.2.1.3). Catalysed by aconitate hydratase A / 2-methylisocitrate dehydratase: CDR20291_0763.
* Prephenate <=> L-Arogenate. Oxaloacetate + L-Arogenate <=> L-Aspartate + Prephenate (R01731, EC 2.6.1.57). Catalysed by aromatic-amino-acid transaminase: CDR20291_2269.
* L-Ornithine <=> D-Ornithine (R00672, EC 5.1.1.12). Catalysed by ornithine racemase: CDR20291_0391.
* L-Arogenate <=> L-Phenylalanine. L-Arogenate <=> L-Phenylalanine + H2O + CO2 (R00691, EC 4.2.1.51). Catalysed by chorismate mutase / prephenate dehydratase: pheA.

This pathway is Biosynthesis of secondary metabolites - Clostridioides difficile R20291.
KEGG pathway cdl01110
Class: Pathway map
